Vitamins and Cofactor Biosynthesis in Bradyrhizobium japonicum
Subsystem of Bradyrhizobium japonicum (jmcamza/biotech-strains-gems), a genome-scale metabolic model of Bradyrhizobium japonicum. It holds 4 reactions and 4 genes.
The model file names no subsystems; reactions are grouped by the subsystem or pathway that their identifiers have in BiGG, VMH, KEGG or MetaCyc, so a group may be only a fragment of its pathway.

- CoA + H2O -> 2 H+ + Pantetheine 4'-phosphate + Adenosine 3',5'-bisphosphate in the cytosol. Acyl Carrier Protein Synthase (EC 3.6.1.-), encoded by WP_014497410.1.
- D-4'-Phosphopantothenate + CTP + L-Cysteine -> N-((R)-4-Phosphopantothenoyl)-L-cysteine + CDP + H+ + Phosphate in the cytosol. Phosphopantothenate-cysteine ligase (EC 6.3.2.5), encoded by WP_014490939.1.
- 2 S-Adenosyl-L-methionine + Coproporphyrinogen III + 2 NADPH + 2 Ferredoxin (oxidized form 4:2) -> 2 CO2 + 2 5'-Deoxyadenosine + 2 H+ + 2 L-Methionine + 2 NADP+ + Protoporphyrinogen IX + 2 Ferredoxin (reduced form 4:2) in the cytosol. Oxygen Independent coproporphyrinogen-III oxidase, encoded by WP_014490828.1.
- 2-C-methyl-D-erythritol 2,4-cyclodiphosphate + H+ + Ferredoxin (reduced form 4:2) -> 1-hydroxy-2-methyl-2-(E)-butenyl 4-diphosphate + H2O + Ferredoxin (oxidized form 4:2) in the cytosol. 2C-methyl-D-erythritol 2,4 cyclodiphosphate dehydratase, encoded by ispG.